gluconeogenesis I in an organism or community that the file does not name
Subsystem of filtered-Reactions.tbl (DriesClose/Validation-PaRMMoSaHN), a genome-scale metabolic model of an organism or community that the file does not name. It holds 22 reactions and 14 genes.

1. (S)-malate:NAD+ oxidoreductase (decarboxylating), EC 1.1.1.38
   NAD + L-Malate -> CO2 + Pyruvate + NADH  (cytosol)
   Genes: BPNJPA_09675

2. ATP:pyruvate,water phosphotransferase, EC 2.7.9.2
   Pyruvate + H2O + ATP -> 3 H+ + Phosphate + AMP + Phosphoenolpyruvate  (cytosol)

3. ATP:oxaloacetate carboxy-lyase (transphosphorylating;phosphoenolpyruvate-forming), EC 4.1.1.49
   ATP + Oxaloacetate <-> CO2 + ADP + Phosphoenolpyruvate  (cytosol)
   Genes: BPNJPA_01515

4. 2-phospho-D-glycerate hydro-lyase (phosphoenolpyruvate-forming), EC 4.2.1.11
   2-Phospho-D-glycerate <-> H2O + Phosphoenolpyruvate  (cytosol)
   Genes: BPNJPA_06610 or BPNJPA_13120

5. (S)-Malate:NADP+ oxidoreductase(oxaloacetate-decarboxylating), EC 1.1.1.40
   NADP + L-Malate -> CO2 + Pyruvate + NADPH  (cytosol)
   Genes: BPNJPA_09675

6. oxaloacetate carboxy-lyase (pyruvate-forming), EC 1.1.1.38
   H+ + Oxaloacetate -> CO2 + Pyruvate  (cytosol)
   Genes: BPNJPA_07125 or BPNJPA_09675

7. D-Fructose-1,6-bisphosphate 1-phosphohydrolase, EC 3.1.3.11
   H2O + D-fructose-1,6-bisphosphate -> Phosphate + D-fructose-6-phosphate  (cytosol)
   Genes: BPNJPA_10420

8. D-glucose-6-phosphate aldose-ketose-isomerase, EC 5.3.1.9
   D-glucose-6-phosphate <-> D-fructose-6-phosphate  (cytosol)
   Genes: BPNJPA_03435

9. beta-D-Glucose 6-phosphate ketol-isomerase, EC 5.3.1.9
   beta-D-Glucose 6-phosphate <-> D-fructose-6-phosphate  (cytosol)
   Genes: BPNJPA_03435

10. D-fructose-1,6-bisphosphate D-glyceraldehyde-3-phosphate-lyase (glycerone-phosphate-forming), EC 4.1.2.13, 4.1.2.7
   D-fructose-1,6-bisphosphate <-> Glycerone-phosphate + Glyceraldehyde3-phosphate  (cytosol)
   Genes: BPNJPA_01230 or BPNJPA_12325

11. D-glyceraldehyde-3-phosphate aldose-ketose-isomerase, EC 5.3.1.1
   Glyceraldehyde3-phosphate <-> Glycerone-phosphate  (cytosol)
   Genes: BPNJPA_06125

12. Sedoheptulose 1,7-bisphosphate D-glyceraldehyde-3-phosphate-lyase, EC 4.1.2.13, 4.1.2.7
   Sedoheptulose 1,7-bisphosphate <-> Glycerone-phosphate + D-Erythrose4-phosphate  (cytosol)
   Genes: BPNJPA_01230 or BPNJPA_12325

13. D-Fructose 1-phosphate D-glyceraldehyde-3-phosphate-lyase, EC 4.1.2.13, 4.1.2.7
   D-fructose-1-phosphate <-> Glycerone-phosphate + D-Glyceraldehyde  (cytosol)
   Genes: BPNJPA_01230 or BPNJPA_12325

14. beta-D-fructose-1,6-bisphosphate D-glyceraldehyde-3-phosphate-lyase (glycerone-phosphate-forming), EC 4.1.2.13, 4.1.2.7
   1,6-di-O-phosphonato-beta-D-fructofuranose <-> Glycerone-phosphate + Glyceraldehyde3-phosphate  (cytosol)
   Genes: BPNJPA_01230 or BPNJPA_12325

15. D-Glyceraldehyde-3-phosphate:NAD+ oxidoreductase(phosphorylating), EC 1.2.1.12
   Phosphate + NAD + Glyceraldehyde3-phosphate <-> H+ + NADH + 1,3-Bisphospho-D-glycerate  (cytosol)
   Genes: BPNJPA_06115

16. ATP:3-phospho-D-glycerate 1-phosphotransferase, EC 2.7.2.3
   ATP + 3-Phosphoglycerate <-> ADP + 1,3-Bisphospho-D-glycerate  (cytosol)
   Genes: BPNJPA_06120

17. 2-Phospho-D-glycerate 2,3-phosphomutase, EC 5.4.2.12
   2-Phospho-D-glycerate <-> 3-Phosphoglycerate  (cytosol)
   Genes: BPNJPA_06155 or BPNJPA_10385

18. alpha-D-Glucose 6-phosphate ketol-isomerase, EC 5.3.1.9
   D-glucose-6-phosphate <-> beta-D-Glucose 6-phosphate  (cytosol)
   Genes: BPNJPA_03435

19. 3-Phospho-D-erythronate hydro-lyase, EC 4.2.1.11
   3-Phospho-D-erythronate <-> H2O + Phosphoenol-4-deoxy-3-tetrulosonate  (cytosol)
   Genes: BPNJPA_06610 or BPNJPA_13120

20. alpha-D-Glucose 6-phosphate ketol-isomerase, EC 5.3.1.9
   6-O-phosphonato-alpha-D-glucopyranose <-> 6-O-phosphonato-beta-D-fructofuranose  (cytosol)
   Genes: BPNJPA_03435

21. beta-D-Fructose 1,6-bisphosphate 1-phosphohydrolase, EC 3.1.3.11
   H2O + 1,6-di-O-phosphonato-beta-D-fructofuranose -> Phosphate + 6-O-phosphonato-beta-D-fructofuranose  (cytosol)
   Genes: BPNJPA_10420

22. Fructose-bisphosphatase, EC 3.1.3.11
   H2O + 1,6-di-O-phosphonato-beta-D-fructofuranose -> Phosphate + D-fructose-6-phosphate  (cytosol)
   Genes: BPNJPA_10420